One subsystem of filtered-Reactions.tbl (DriesClose/Validation-PaRMMoSaHN), a genome-scale metabolic model of an organism or community that the file does not name: 7 reactions and 6 genes.

- H2O + L-Glutamine -> NH3 + L-Glutamate in the cytosol. L-Glutamine amidohydrolase (EC 3.5.1.38, 3.5.1.2), encoded by BCPNCO_03215 and BCPNCO_04960.
- ATP + L-Glutamate <-> ADP + L-Glutamyl 5-phosphate in the cytosol. ATP:L-glutamate 5-phosphotransferase (EC 2.7.2.11), encoded by BCPNCO_16630.
- H+ + NADPH + L-Glutamyl 5-phosphate -> Phosphate + NADP + L-Glutamate5-semialdehyde in the cytosol. L-glutamate-5-semialdehyde:NADP+ 5-oxidoreductase (phosphorylating) (EC 1.2.1.41), encoded by BCPNCO_16635.
- H2O + L-Arginine -> Ornithine + Urea in the cytosol. L-Arginine amidinohydrolase (EC 3.5.3.1), encoded by BCPNCO_05560.
- Carbamoylphosphate + Ornithine -> Phosphate + H+ + Citrulline in the cytosol. Carbamoyl-phosphate:L-ornithine carbamoyltransferase (EC 2.1.3.3), encoded by BCPNCO_01810.
- H2O + D-Glutamine -> NH3 + D-Glutamate in the cytosol. D-Glutamine amidohydrolase (EC 3.5.1.38, 3.5.1.2), encoded by BCPNCO_03215 and BCPNCO_04960.
- NADPH + L-Glutamyl 1-phosphate -> Phosphate + NADP + L-Glutamate1-semialdehyde in the cytosol. (S)-4-Amino-5-oxopentanoate:NADP+ 5-oxidoreductase (EC 1.2.1.41), encoded by BCPNCO_16635.

Genes: BCPNCO_16630, BCPNCO_03215, BCPNCO_04960, BCPNCO_05560, BCPNCO_01810, BCPNCO_16635

Subsystem: L-citrulline biosynthesis